AGORA2 Streptococcus agalactiae SS1219: Cell wall biosynthesis
Organism: Streptococcus agalactiae SS1219
61 reactions and 35 genes.

1. R07384
   CMP + 2 H+ + Plasmenylethanolamine <-> 1-Alkenyl-2-acylglycerol + CDP-ethanolamine(1-)  (cytosol)
   Genes: WP_000480025.1 or GBS1219_RS08875
   MetaNetX MNXR17268

2. CDP-glycerol polyglycerophosphate glycerophosphotransferase
   N-Acetyl-beta-D-mannosaminyl-1,4-N-acetyl-D- glucosaminyldiphosphoundecaprenol + 45 CDPglycerol <-> 45 CMP + 45 H+ + Prenol-45n teichoic acid  (cytosol)
   MetaNetX MNXR28650

3. D-alanine-polyphosphoribitol ligase
   45 D-alanine + 45 ATP + Prenol-45n teichoic acid -> 45 AMP + 45 H2O + 45 Diphosphate + Prenol-45n teichoic acid-alanine substituted  (cytosol)
   Genes: GBS1219_RS05820 and GBS1219_RS05825 and (dltC or GBS1219_RS05815) and GBS1219_RS05810
   MetaNetX MNXR28649

4. Teichoic acid D-alanine substituted export
   Peptidoglycan polymer (n-1 subunits) + Prenol-45n teichoic acid-alanine substituted <-> glycerol teichoic acid (n=45), linked, D-ala substituted + Undecaprenyl phosphate  (cytosol)
   MetaNetX MNXR28654

5. UDP-N-acetylglucosamine:undecaprenylphosphate N-acetylglucosamine -1-phosphate transferase, EC 2.7.8.33
   UDP-N-acetyl-alpha-D-glucosamine(2-) + Undecaprenyl phosphate -> UMP + Undecaprenyl diphospho N-acetyl-glucosamine  (cytosol)
   Genes: GBS1219_RS06755
   MetaNetX MNXR81467

6. Minor teichoic acid synthesis (n=30)
   H2O + 30 UDP-N-acetyl-D-galactosamine(2-) + 30 UDPglucose <-> minor teichoic acid (acetylgalactosamine glucose phosphate, n=30) + 30 UDP + 30 UMP  (cytosol)
   MetaNetX MNXR84311

7. phospho-N-acetylmuramoyl-pentapeptide-transferase (gamma-glutamate), EC 2.7.8.13
   UDP-N-acetylmuramoyl-L-alanyl-gamma-D-glutamyl-L-lysyl-D-alanyl-D-alanine + Undecaprenyl phosphate -> Undecaprenyl-diphospho-N-acetylmuramoyl-L-alanyl-gamma-D-glutamyl-L-lysyl-D-alanyl-D-alanine + UMP  (cytosol)
   Genes: GBS1219_RS08875 or WP_000480025.1
   MetaNetX MNXR55822

8. UDP-N-acetylglucosamine-N-acetylmuramyl-(pentapeptide)pyrophosphoryl-undecaprenol N-acetylglucosamine transferase, EC 2.4.1.227
   Undecaprenyl-diphospho-N-acetylmuramoyl-L-alanyl-gamma-D-glutamyl-L-lysyl-D-alanyl-D-alanine + UDP-N-acetyl-alpha-D-glucosamine(2-) -> H+ + Undecaprenyl-diphospho-N-acetylmuramoyl-(N-acetylglucosamine)-L-alanyl-gamma-D-glutamyl-L-lysyl-D-alanyl-D-alanine + UDP  (cytosol)
   Genes: WP_000516702.1 or GBS1219_RS10495
   MetaNetX MNXR55984

9. glutamine synthetase (uaaGgla), EC 6.3.1.2
   ATP + Ammonium + Undecaprenyl-diphospho-N-acetylmuramoyl-(N-acetylglucosamine)-L-alanyl-gamma-D-glutamyl-L-lysyl-D-alanyl-D-alanine -> ADP + H+ + phosphate + Undecaprenyl-diphospho-N-acetylmuramoyl-(N-acetylglucosamine)-L-alanyl-D-isoglutaminyl-L-lysyl-D-alanyl-D-alanine  (cytosol)
   Genes: GBS1219_RS05690
   MetaNetX MNXR83020

10. phospho-N-acetylmuramoyl-pentapeptide-transferase (meso-2,6-diaminopimelate), EC 2.7.8.13
   Undecaprenyl phosphate + UDP-N-acetylmuramoyl-L-alanyl-D-glutamyl-meso-2,6-diaminopimeloyl-D-alanyl-D-alanine -> Undecaprenyl-diphospho-N-acetylmuramoyl-L-alanyl-D-glutamyl-meso-2,6-diaminopimeloyl-D-alanyl-D-alanine + UMP  (cytosol)
   Genes: WP_000480025.1 or GBS1219_RS08875
   MetaNetX MNXR4101

11. UDP-N-acetylglucosamine-N-acetylmuramyl-(pentapeptide)pyrophosphoryl-undecaprenol N-acetylglucosamine transferase, EC 2.4.1.227
   UDP-N-acetyl-alpha-D-glucosamine(2-) + Undecaprenyl-diphospho-N-acetylmuramoyl-L-alanyl-D-glutamyl-meso-2,6-diaminopimeloyl-D-alanyl-D-alanine -> H+ + Undecaprenyl-diphospho-N-acetylmuramoyl-(N-acetylglucosamine)-L-ala-D-glu-meso-2,6-diaminopimeloyl-D-ala-D-ala + UDP  (cytosol)
   Genes: WP_000516702.1 or GBS1219_RS10495
   MetaNetX MNXR55985

12. glutamine synthetase (uaagmda), EC 6.3.1.2
   ATP + Ammonium + Undecaprenyl-diphospho-N-acetylmuramoyl-(N-acetylglucosamine)-L-ala-D-glu-meso-2,6-diaminopimeloyl-D-ala-D-ala -> ADP + H+ + phosphate + Undecaprenyl-diphospho-N-acetylmuramoyl-(N-acetylglucosamine)-L-alanyl-D-glutaminyl-meso-2,6-diaminopimeloyl-D-alanyl-D-alanine  (cytosol)
   Genes: GBS1219_RS05690
   MetaNetX MNXR83021

13. Peptidoglycan subunit synthesis
   Peptidoglycan polymer (n-1 subunits) + H+ + Undecaprenyl-diphospho-N-acetylmuramoyl-(N-acetylglucosamine)-L-ala-D-glu-meso-2,6-diaminopimeloyl-D-ala-D-ala -> Peptidoglycan polymer (n subunits) + CO2 + Undecaprenyl diphosphate  (cytosol)
   Genes: GBS1219_RS10155 or GBS1219_RS08440 or GBS1219_RS08830
   MetaNetX MNXR67415

14. undecaprenyl-diphosphatase, EC 3.6.1.27
   H2O + Undecaprenyl diphosphate -> H+ + phosphate + Undecaprenyl phosphate  (cytosol)
   Genes: WP_000905329.1 or GBS1219_RS06765
   MetaNetX MNXR55989

15. Teichoic acid glucose substituted export
   Peptidoglycan polymer (n-1 subunits) + Prenol-45n teichoic acid-glucose substituted <-> glycerol teichoic acid (n=45), linked, glucose substituted + Undecaprenyl phosphate  (cytosol)
   MetaNetX MNXR28653

16. Teichoic acid unsubstituted export
   Peptidoglycan polymer (n-1 subunits) + Prenol-45n teichoic acid <-> glycerol teichoic acid (n=45), linked, unsubstituted + Undecaprenyl phosphate  (cytosol)
   MetaNetX MNXR28652

17. Polyglycerol-phosphate alpha-glucosyltransferase
   Prenol-45n teichoic acid + 45 UDPglucose <-> 45 H+ + Prenol-45n teichoic acid-glucose substituted + 45 UDP  (cytosol)
   MetaNetX MNXR80491

18. Ethanolamine ammonia-lyase, EC 4.3.1.7
   Ethanolamine -> Acetaldehyde + Ammonium  (cytosol)
   Genes: WP_000572891.1 or GBS1219_RS09045
   Rhea 15316; KEGG R00749; MetaNetX MNXR97968

19. glucosamine-1-phosphate N-acetyltransferase, EC 2.3.1.157
   Acetyl-CoA + D-Glucosamine 1-phosphate -> N-Acetyl-D-glucosamine 1-phosphate + CoA + H+  (cytosol)
   Genes: 1265684.3.1180_5_4.peg
   MetaNetX MNXR2417

20. glutamine synthetase (uaaAgld), EC 6.3.1.2
   ATP + Ammonium + Undecaprenyl-diphospho-N-acetylmuramoyl-(N-acetylglucosamine)-L-alanyl-D-glutamyl-L-lysyl-D-alanyl-D-alanine -> ADP + H+ + phosphate + Undecaprenyl-diphospho-N-acetylmuramoyl-(N-acetylglucosamine)-L-alanyl-D-glutaminyl-L-lysyl-D-alanyl-D-alanine  (cytosol)
   Genes: GBS1219_RS05690
   MetaNetX MNXR83019

21. Hexadecanoyl(palmitoyl)-glycerol-3-phosphate O-acyltransferase
   Glycerol 3-phosphate + fa6coa,Iso-C16:0 CoA Isohexadecanoyl-CoA <-> 1-hexadecanoyl-sn-glycerol 3-phosphate + CoA  (cytosol)
   Genes: WP_001884057.1 or (GBS1219_RS06120 and GBS1219_RS08930)
   MetaNetX MNXR80496

22. isoheptadecanoyl-UDP-glucosyltransferase (monoglucosyl)
   1,2-Diisoheptadecanoyl-sn-glycerol + UDPglucose <-> H+ + Monoglucosyl-1,2 diisoheptadecanoylglycerol + UDP  (cytosol)
   MetaNetX MNXR80528

23. isoheptadecanoyl-UDP-glucosyltransferase (diglucosyl)
   Monoglucosyl-1,2 diisoheptadecanoylglycerol + UDPglucose <-> Diglucosyl-1,2 diisoheptadecanoylglycerol + H+ + UDP  (cytosol)
   MetaNetX MNXR80519

24. isoheptadecanoyl-lipoteichoic acid synthesis (n=24), linked, unsubstituted, EC 2.7.8.12
   24 CDPglycerol + Diglucosyl-1,2 diisoheptadecanoylglycerol <-> 24 CMP + 24 H+ + Isoheptadecanoyllipoteichoic acid (n=24), linked, unsubstituted  (cytosol)
   MetaNetX MNXR28749

25. Isoheptadecanoyl-lipoteichoic acid synthesis n=24 linked glucose substituted
   Isoheptadecanoyllipoteichoic acid (n=24), linked, unsubstituted + 24 UDPglucose <-> 24 H+ + Isoheptadecanoyllipoteichoic acid (n=24), linked, glucose substituted + 24 UDP  (cytosol)
   MetaNetX MNXR80537

26. Isoheptadecanoyl-lipoteichoic acid synthesis n=24 unlinked D-alanine substituted
   24 D-alanine + 24 ATP + Isoheptadecanoyllipoteichoic acid (n=24), linked, unsubstituted -> 24 AMP + 24 H2O + Isoheptadecanoyllipoteichoic acid (n=24), linked, D-alanine substituted + 24 Diphosphate  (cytosol)
   Genes: GBS1219_RS05810
   MetaNetX MNXR28776

27. isoheptadecanoyl-lipoteichoic acid synthesis (n=24), linked, N-acetylglucosamine substituted, EC 2.7.8.-
   Isoheptadecanoyllipoteichoic acid (n=24), linked, unsubstituted + 24 UDP-N-acetyl-alpha-D-glucosamine(2-) <-> 24 H+ + Isoheptadecanoyllipoteichoic acid (n=24), linked, N-acetyl-D-glucosamine + 24 UDP  (cytosol)
   Genes: GBS1219_RS06755
   MetaNetX MNXR67457

28. phosphoglucosamine mutase, EC 5.4.2.10
   D-Glucosamine 1-phosphate <-> D-Glucosamine 6-phosphate  (cytosol)
   Genes: 1265684.3.630_3.peg
   MetaNetX MNXR4183

29. Stearoyl-glycerol-3-phosphate O-acyltransferase
   Glycerol 3-phosphate + Stearoyl-CoA (n-C18:0CoA) -> 1-octadecanoyl-sn-glycerol 3-phosphate + CoA  (cytosol)
   Genes: WP_001884057.1 or (GBS1219_RS08930 and GBS1219_RS06120)
   MetaNetX MNXR92341

30. Stearoyl-UDP-glucosyltransferase monoglucosyl
   1,2-Diacyl-sn-glycerol (dioctadecanoyl, n-C18:0) + UDPglucose -> H+ + Monoglucosyl-1,2 distearoylglycerol + UDP  (cytosol)
   MetaNetX MNXR94335

31. Stearoyl-UDP-glucosyltransferase diglucosyl
   Monoglucosyl-1,2 distearoylglycerol + UDPglucose -> Diglucosyl-1,2 distearoylglycerol + H+ + UDP  (cytosol)
   MetaNetX MNXR80518

32. stearoyl-lipoteichoic acid synthesis (n=24), linked, unsubstituted, EC 2.7.8.12
   24 CDPglycerol + Diglucosyl-1,2 distearoylglycerol <-> 24 CMP + 24 H+ + Stearoyllipoteichoic acid (n=24), linked, unsubstituted  (cytosol)
   MetaNetX MNXR28748

33. Stearoyl-lipoteichoic acsd synthesis n=24 linked glucose substituted
   Stearoyllipoteichoic acid (n=24), linked, unsubstituted + 24 UDPglucose <-> 24 H+ + Stearoyllipoteichoic acid (n=24), linked, glucose substituted + 24 UDP  (cytosol)
   MetaNetX MNXR80536

34. Stearoyl-lipoteichoic acid synthesis n=24 unlinked D-alanine substituted
   24 D-alanine + 24 ATP + Stearoyllipoteichoic acid (n=24), linked, unsubstituted -> 24 AMP + 24 H2O + 24 Diphosphate + Stearoyllipoteichoic acid (n=24), linked, D-alanine substituted  (cytosol)
   Genes: GBS1219_RS05810
   MetaNetX MNXR28775

35. stearoyl-lipoteichoic acid synthesis (n=24), linked, N-acetylglucosamine substituted, EC 2.7.8.-
   Stearoyllipoteichoic acid (n=24), linked, unsubstituted + 24 UDP-N-acetyl-alpha-D-glucosamine(2-) <-> 24 H+ + Stearoyllipoteichoic acid (n=24), linked, N-acetyl-D-glucosamine + 24 UDP  (cytosol)
   Genes: GBS1219_RS06755
   MetaNetX MNXR67456

36. Tetradecanoyl-CoA(myristoyl)-glycerol-3-phosphate O-acyltransferase
   Glycerol 3-phosphate + Tetradecanoyl-CoA (n-C14:0CoA) <-> 1-tetradecanoyl-sn-glycerol 3-phosphate + CoA  (cytosol)
   Genes: WP_001884057.1 or (GBS1219_RS06120 and GBS1219_RS08930)
   MetaNetX MNXR28660

37. DTDP-4-Dehydrorhamnose 3, 5-Epimerase, EC 5.1.3.13
   dTDP-4-dehydro-6-deoxy-alpha-D-glucose(2-) -> dTDP-4-dehydro-6-deoxy-L-mannose(2-)  (cytosol)
   Genes: WP_000139155.1 or GBS1219_RS04310
   MetaNetX MNXR74752

38. anteisoheptadecanoyl-lipoteichoic acid synthesis (n=24), linked, unsubstituted, EC 2.7.8.12
   24 CDPglycerol + Diglucosyl-1,2 dianteisoheptadecanoylglycerol <-> Anteisoheptadecanoyllipoteichoic acid (n=24), linked, unsubstituted + 24 CMP + 24 H+  (cytosol)
   MetaNetX MNXR28750

39. Anteisoheptadecanoyl-lipoteichoic acid synthesis n=24 linked glucose substituted
   Anteisoheptadecanoyllipoteichoic acid (n=24), linked, unsubstituted + 24 UDPglucose <-> Anteisoheptadecanoyllipoteichoic acid (n=24), linked, glucose substituted + 24 H+ + 24 UDP  (cytosol)
   MetaNetX MNXR80538

40. Anteisoheptadecanoyl-lipoteichoic acid synthesis n=24 unlinked D-alanine substituted
   Anteisoheptadecanoyllipoteichoic acid (n=24), linked, unsubstituted + 24 D-alanine + 24 ATP -> Anteisoheptadecanoyllipoteichoic acid (n=24), linked, D-alanine substituted + 24 AMP + 24 H2O + 24 Diphosphate  (cytosol)
   Genes: GBS1219_RS05810
   MetaNetX MNXR28777

41. anteisoheptadecanoyl-lipoteichoic acid synthesis (n=24), linked, N-acetylglucosamine substituted, EC 2.7.8.-
   Anteisoheptadecanoyllipoteichoic acid (n=24), linked, unsubstituted + 24 UDP-N-acetyl-alpha-D-glucosamine(2-) <-> Anteisoheptadecanoyllipoteichoic acid (n=24), linked, N-acetyl-D-glucosamine + 24 H+ + 24 UDP  (cytosol)
   Genes: GBS1219_RS06755
   MetaNetX MNXR67458

42. Myristoyl-lipoteichoic acid synthesis n=24 unlinked D-alanine substituted
   24 D-alanine + 24 ATP + Myristoyllipoteichoic acid (n=24), linked, unsubstituted -> 24 AMP + 24 H2O + Myristoyllipoteichoic acid (n=24), linked, D-alanine substituted + 24 Diphosphate  (cytosol)
   Genes: GBS1219_RS05810
   MetaNetX MNXR94336

43. Palmitoyl-lipoteichoic acid synthesis n=24 unlinked D-alanine substituted
   24 D-alanine + 24 ATP + Palmitoyllipoteichoic acid (n=24), linked, unsubstituted -> 24 AMP + 24 H2O + Palmitoyllipoteichoic acid (n=24), linked, D-alanine substituted + 24 Diphosphate  (cytosol)
   Genes: GBS1219_RS05810
   MetaNetX MNXR28773

44. Anteisopentadecanoyl-lipoteichoic acid synthesis n=24 unlinked D-alanine substituted
   Anteisopentadecanoyllipoteichoic acid (n=24), linked, unsubstituted + 24 D-alanine + 24 ATP -> Anteisopentadecanoyllipoteichoic acid (n=24), linked, D-alanine substituted + 24 AMP + 24 H2O + 24 Diphosphate  (cytosol)
   Genes: GBS1219_RS05810
   MetaNetX MNXR80543

45. Isotetradecanoyl-lipoteichoic acid synthesis n=24 unlinked D-alanine substituted
   24 D-alanine + 24 ATP + Isotetradecanoyllipoteichoic acid (n=24), linked, unsubstituted -> 24 AMP + 24 H2O + Isotetradecanoyllipoteichoic acid (n=24), linked, D-alanine substituted + 24 Diphosphate  (cytosol)
   Genes: GBS1219_RS05810
   MetaNetX MNXR28778

46. Isopentadecanoyl-lipoteichoic acid synthesis n=24 unlinked D-alanine substituted
   24 D-alanine + 24 ATP + Isopentadecanoyllipoteichoic acid (n=24), linked, unsubstituted -> 24 AMP + 24 H2O + Isopentadecanoyllipoteichoic acid (n=24), linked, D-alanine substituted + 24 Diphosphate  (cytosol)
   Genes: GBS1219_RS05810
   MetaNetX MNXR28779

47. Isohexadecanoyl-lipoteichoic acid synthesis n=24 unlinked D-alanine substituted
   24 D-alanine + 24 ATP + Isohexadecanoyllipoteichoic acid (n=24), linked, unsubstituted -> 24 AMP + 24 H2O + Isohexadecanoyllipoteichoic acid (n=24), linked, D-alanine substituted + 24 Diphosphate  (cytosol)
   Genes: GBS1219_RS05810
   MetaNetX MNXR28781

48. myristoyl-lipoteichoic acid synthesis (n=24), linked, N-acetylglucosamine substituted, EC 2.7.8.-
   Myristoyllipoteichoic acid (n=24), linked, unsubstituted + 24 UDP-N-acetyl-alpha-D-glucosamine(2-) <-> 24 H+ + Myristoyllipoteichoic acid (n=24), linked, N-acetyl-D-glucosamine + 24 UDP  (cytosol)
   Genes: GBS1219_RS06755
   MetaNetX MNXR67455

49. palmitoyl-lipoteichoic acid synthesis (n=24), linked, N-acetylglucosamine substituted, EC 2.7.8.-
   Palmitoyllipoteichoic acid (n=24), linked, unsubstituted + 24 UDP-N-acetyl-alpha-D-glucosamine(2-) <-> 24 H+ + Palmitoyllipoteichoic acid (n=24), linked, N-acetyl-D-glucosamine + 24 UDP  (cytosol)
   Genes: GBS1219_RS06755
   MetaNetX MNXR67454

50. anteisopentadecanoyl-lipoteichoic acid synthesis (n=24), linked, N-acetylglucosamine substituted, EC 2.7.8.-
   Anteisopentadecanoyllipoteichoic acid (n=24), linked, unsubstituted + 24 UDP-N-acetyl-alpha-D-glucosamine(2-) <-> Anteisopentadecanoyllipoteichoic acid (n=24), linked, N-acetyl-D-glucosamine + 24 H+ + 24 UDP  (cytosol)
   Genes: GBS1219_RS06755
   MetaNetX MNXR67461

51. isotetradecanoyl-lipoteichoic acid synthesis (n=24), linked, N-acetylglucosamine substituted, EC 2.7.8.-
   Isotetradecanoyllipoteichoic acid (n=24), linked, unsubstituted + 24 UDP-N-acetyl-alpha-D-glucosamine(2-) <-> 24 H+ + Isotetradecanoyllipoteichoic acid (n=24), linked, N-acetyl-D-glucosamine + 24 UDP  (cytosol)
   Genes: GBS1219_RS06755
   MetaNetX MNXR67459

52. isopentadecanoyl-lipoteichoic acid synthesis (n=24), linked, N-acetylglucosamine substituted, EC 2.7.8.-
   Isopentadecanoyllipoteichoic acid (n=24), linked, unsubstituted + 24 UDP-N-acetyl-alpha-D-glucosamine(2-) <-> 24 H+ + Isopentadecanoyllipoteichoic acid (n=24), linked, N-acetyl-D-glucosamine + 24 UDP  (cytosol)
   Genes: GBS1219_RS06755
   MetaNetX MNXR67460

53. isohexadecanoyl-lipoteichoic acid synthesis (n=24), linked, N-acetylglucosamine substituted, EC 2.7.8.-
   Isohexadecanoyllipoteichoic acid (n=24), linked, unsubstituted + 24 UDP-N-acetyl-alpha-D-glucosamine(2-) <-> 24 H+ + Isohexadecanoyllipoteichoic acid (n=24), linked, N-acetyl-D-glucosamine + 24 UDP  (cytosol)
   Genes: GBS1219_RS06755
   MetaNetX MNXR67462

54. UDP-N-acetylenolpyruvoylglucosamine reductase, EC 1.1.1.158
   H+ + NADPH + UDP-N-acetyl-3-O-(1-carboxyvinyl)-D-glucosamine -> NADP+ + UDP-N-acetylmuramate  (cytosol)
   Genes: murB or GBS1219_RS06990
   MetaNetX MNXR55988

55. UDP-N-acetylmuramoyl-L-alanine synthetase, EC 6.3.2.8
   L-alanine + ATP + UDP-N-acetylmuramate -> ADP + H+ + phosphate + UDP-N-acetylmuramoyl-L-alanine  (cytosol)
   Genes: GBS1219_RS05050
   MetaNetX MNXR55986

56. UDP-N-acetylmuramoyl-L-alanyl-D-glutamate synthetase, EC 6.3.2.9
   ATP + D-Glutamate + UDP-N-acetylmuramoyl-L-alanine -> ADP + H+ + phosphate + UDP-N-acetylmuramoyl-L-alanyl-D-glutamate  (cytosol)
   Genes: murD or GBS1219_RS10500
   MetaNetX MNXR5205

57. UDP-N-acetylmuramoyl-L-alanyl-D-glutamate:L-lysine ligase
   ATP + L-lysine + UDP-N-acetylmuramoyl-L-alanyl-D-glutamate <-> ADP + H+ + phosphate + UDP-N-acetylmuramoyl-L-alanyl-alpha-D-glutamyl-L-lysine  (cytosol)
   Genes: WP_000412410.1 or GBS1219_RS02545

58. UDP-N-acetylmuramoyl-L-alanyl-D-glutamyl-meso-2,6-diaminopimelate synthetase, EC 6.3.2.13
   meso-2,6-Diaminoheptanedioate + ATP + UDP-N-acetylmuramoyl-L-alanyl-D-glutamate -> ADP + H+ + phosphate + UDP-N-acetylmuramoyl-L-alanyl-D-gamma-glutamyl-meso-2,6-diaminopimelate  (cytosol)
   Genes: WP_000628276.1
   MetaNetX MNXR5186

59. UDP-N-acetylmuramoyl-L-alanyl-D-glutamyl-meso-2,6-diaminopimeloyl-D-alanyl-D-alanine synthetase, EC 6.3.2.15
   D-Alanyl-D-alanine + ATP + UDP-N-acetylmuramoyl-L-alanyl-D-gamma-glutamyl-meso-2,6-diaminopimelate -> ADP + H+ + phosphate + UDP-N-acetylmuramoyl-L-alanyl-D-glutamyl-meso-2,6-diaminopimeloyl-D-alanyl-D-alanine  (cytosol)
   MetaNetX MNXR5251

60. Undecaprenyl diphosphate synthase, EC 2.5.1.31
   Farnesyl diphosphate + 8 Isopentenyl diphosphate -> 8 Diphosphate + Undecaprenyl diphosphate  (cytosol)
   Genes: GBS1219_RS07580
   MetaNetX MNXR55990

61. URFGTT, EC 2.1.1.-
   2-Octaprenyl-6-methoxy-1,4-benzoquinone + S-Adenosyl-L-methionine -> 2-Octaprenyl-3-methyl-6-methoxy-1,4-benzoquinone + S-Adenosyl-L-homocysteine + H+  (cytosol)
   Genes: 1265684.3.28_13.peg
   MetaNetX MNXR56039